Pathway: 2-Oxocarboxylic acid metabolism - Chitinophaga sp. XS-30
KEGG pathway chit01210
Organism: Chitinophaga sp. XS-30 (Prokaryotes > Bacteria > Bacteroidota > Chitinophaga)
Derived from the reference map by orthology, which does not show that the pathway is active here.
Class: Pathway map

2-Oxocarboxylic acids, also called 2-oxo acids and alpha-keto acids, are the most elementary set of metabolites that includes pyruvate (2-oxopropanoate), 2-oxobutanoate, oxaloacetate (2-oxosuccinate) and 2-oxoglutarate. This diagram illustrates the architecture of chain extension and modification reaction modules for 2-oxocarboxylic acids. The chain extension module RM001 is a tricarboxylic pathway where acetyl-CoA derived carbon is used to extend the chain length by one. The chain modification modules RM002 (including RM032) and RM033, together with a reductive amination step (RC00006 or RC00036), generate basic and branched-chain amino acids, respectively. The modification module RM030 is used in the biosynthesis of glucosinolates, a class of plant secondary metabolites, for conversion to oxime followed by addition of thio-glucose moiety. Furthermore, the chain extension from 2-oxoadipate to 2-oxosuberate is followed by coenzyme B biosynthesis in methonogenic archaea.

Valine/isoleucine biosynthesis, pyruvate => valine / 2-oxobutanoate => isoleucine (module M00019, complete in this genome)
(1) Pyruvate => (S)-2-Acetolactate. (S)-2-Acetolactate + CO2 <=> 2 Pyruvate (R00226, EC 2.2.1.6). Catalysed by acetolactate synthase I/II/III large subunit: ilvB (FW415_11365); acetolactate synthase I/III small subunit: ilvN (FW415_11370).
(2) (S)-2-Acetolactate <=> 3-Hydroxy-3-methyl-2-oxobutanoic acid (R05071, EC 1.1.1.86). Catalysed by ketol-acid reductoisomerase: ilvC (FW415_11375).
(3) 3-Hydroxy-3-methyl-2-oxobutanoic acid => (R)-2,3-Dihydroxy-3-methylbutanoate. (R)-2,3-Dihydroxy-3-methylbutanoate + NADP+ <=> 3-Hydroxy-3-methyl-2-oxobutanoic acid + NADPH + H+ (R04440, EC 1.1.1.86). Catalysed by ketol-acid reductoisomerase: ilvC.
- Alternative to steps 2-3: (S)-2-Acetolactate => (R)-2,3-Dihydroxy-3-methylbutanoate. (R)-2,3-Dihydroxy-3-methylbutanoate + NADP+ <=> (S)-2-Acetolactate + NADPH + H+ (R04439, EC 1.1.1.86). Catalysed by ketol-acid reductoisomerase: ilvC.
(4) (R)-2,3-Dihydroxy-3-methylbutanoate => 3-Methyl-2-oxobutanoic acid. (R)-2,3-Dihydroxy-3-methylbutanoate <=> 3-Methyl-2-oxobutanoic acid + H2O (R04441, EC 4.2.1.9). Catalysed by dihydroxy-acid dehydratase: ilvD (FW415_11360).
(5) 3-Methyl-2-oxobutanoic acid <=> L-Valine. L-Valine + 2-Oxoglutarate <=> 3-Methyl-2-oxobutanoic acid + L-Glutamate (R01214, EC 2.6.1.42). Catalysed by branched-chain amino acid aminotransferase: FW415_11355, FW415_22730, FW415_23910.
(6) New starting compound: 2-Oxobutanoate => (S)-2-Aceto-2-hydroxybutanoate. Pyruvate + 2-Oxobutanoate <=> (S)-2-Aceto-2-hydroxybutanoate + CO2 (R08648, EC 2.2.1.6). Catalysed by acetolactate synthase I/II/III large subunit: ilvB; acetolactate synthase I/III small subunit: ilvN.
(7) (S)-2-Aceto-2-hydroxybutanoate <=> (R)-3-Hydroxy-3-methyl-2-oxopentanoate (R05069, EC 1.1.1.86). Catalysed by ketol-acid reductoisomerase: ilvC.
(8) (R)-3-Hydroxy-3-methyl-2-oxopentanoate => (R)-2,3-Dihydroxy-3-methylpentanoate. (R)-2,3-Dihydroxy-3-methylpentanoate + NADP+ <=> (R)-3-Hydroxy-3-methyl-2-oxopentanoate + NADPH + H+ (R05068, EC 1.1.1.86). Catalysed by ketol-acid reductoisomerase: ilvC.
(9) (R)-2,3-Dihydroxy-3-methylpentanoate => (S)-3-Methyl-2-oxopentanoic acid. (R)-2,3-Dihydroxy-3-methylpentanoate <=> (S)-3-Methyl-2-oxopentanoic acid + H2O (R05070, EC 4.2.1.9). Catalysed by dihydroxy-acid dehydratase: ilvD.
(10) (S)-3-Methyl-2-oxopentanoic acid <=> L-Isoleucine. L-Isoleucine + 2-Oxoglutarate <=> (S)-3-Methyl-2-oxopentanoic acid + L-Glutamate (R02199, EC 2.6.1.42). Catalysed by branched-chain amino acid aminotransferase: FW415_11355, FW415_22730, FW415_23910.

Citrate cycle, first carbon oxidation, oxaloacetate => 2-oxoglutarate (module M00010, complete in this genome)
(1) Oxaloacetate + Acetyl-CoA => Citrate. Citrate + CoA <=> Acetyl-CoA + H2O + Oxaloacetate (R00351, EC 2.3.3.1). Catalysed by citrate synthase: FW415_23555.
(2) Citrate => Isocitrate. Citrate <=> cis-Aconitate + H2O (R01325, EC 4.2.1.3). Catalysed by aconitate hydratase A / 2-methylisocitrate dehydratase: FW415_09855. Then: Isocitrate <=> cis-Aconitate + H2O (R01900, EC 4.2.1.3). Catalysed by aconitate hydratase A / 2-methylisocitrate dehydratase: FW415_09855. Alternatively: Citrate <=> Isocitrate (R01324, EC 4.2.1.3). Catalysed by aconitate hydratase A / 2-methylisocitrate dehydratase: FW415_09855.
(3) Isocitrate => 2-Oxoglutarate. Isocitrate + NADP+ <=> Oxalosuccinate + NADPH + H+ (R01899, EC 1.1.1.42). Catalysed by isocitrate dehydrogenase: FW415_09030, FW415_09035. Then: Oxalosuccinate <=> 2-Oxoglutarate + CO2 (R00268, EC 1.1.1.42). Catalysed by isocitrate dehydrogenase: FW415_09030, FW415_09035. Alternatively: Isocitrate + NADP+ <=> 2-Oxoglutarate + CO2 + NADPH + H+ (R00267, EC 1.1.1.42). Catalysed by isocitrate dehydrogenase: FW415_09030, FW415_09035.

Isoleucine biosynthesis, pyruvate => 2-oxobutanoate (module M00535, complete in this genome)
(1) Pyruvate => (R)-2-Methylmalate. Acetyl-CoA + Pyruvate + H2O <=> (R)-2-Methylmalate + CoA (R07399, EC 2.3.3.21). Catalysed by (R)-citramalate synthase: FW415_17260.
(2) (R)-2-Methylmalate => 2-Methylmaleate. (R)-2-Methylmalate <=> 2-Methylmaleate + H2O (R03896, EC 4.2.1.35). Catalysed by 3-isopropylmalate/(R)-2-methylmalate dehydratase large subunit: leuC (FW415_09540), leuC (FW415_17270); 3-isopropylmalate/(R)-2-methylmalate dehydratase small subunit: leuD (FW415_09545), leuD (FW415_17265).
(3) 2-Methylmaleate => D-erythro-3-Methylmalate. 2-Methylmaleate + H2O <=> D-erythro-3-Methylmalate (R03898, EC 4.2.1.35). Catalysed by 3-isopropylmalate/(R)-2-methylmalate dehydratase large subunit: leuC; 3-isopropylmalate/(R)-2-methylmalate dehydratase small subunit: leuD.
(4) D-erythro-3-Methylmalate => 2-Oxobutanoate. 2-Oxobutanoate + CO2 + NADH + H+ <=> D-erythro-3-Methylmalate + NAD+ (R00994, EC 1.1.1.85). Catalysed by 3-isopropylmalate dehydrogenase: leuB (FW415_09550), leuB (FW415_17255).

Leucine biosynthesis, 2-oxoisovalerate => 2-oxoisocaproate (module M00432, complete in this genome)
(1) 3-Methyl-2-oxobutanoic acid + Acetyl-CoA => alpha-Isopropylmalate. alpha-Isopropylmalate + CoA <=> Acetyl-CoA + 3-Methyl-2-oxobutanoic acid + H2O (R01213, EC 2.3.3.13). Catalysed by 2-isopropylmalate synthase: FW415_09555.
(2) alpha-Isopropylmalate => (2R,3S)-3-Isopropylmalate. alpha-Isopropylmalate <=> 2-Isopropylmaleate + H2O (R03968, EC 4.2.1.33). Catalysed by 3-isopropylmalate/(R)-2-methylmalate dehydratase large subunit: leuC; 3-isopropylmalate/(R)-2-methylmalate dehydratase small subunit: leuD. Then: (2R,3S)-3-Isopropylmalate <=> 2-Isopropylmaleate + H2O (R04001, EC 4.2.1.33). Catalysed by 3-isopropylmalate/(R)-2-methylmalate dehydratase large subunit: leuC; 3-isopropylmalate/(R)-2-methylmalate dehydratase small subunit: leuD.
(3) (2R,3S)-3-Isopropylmalate => 4-Methyl-2-oxopentanoate. (2R,3S)-3-Isopropylmalate + NAD+ <=> (2S)-2-Isopropyl-3-oxosuccinate + NADH + H+ (R04426, EC 1.1.1.85). Catalysed by 3-isopropylmalate dehydrogenase: leuB. Then: 4-Methyl-2-oxopentanoate + CO2 <=> (2S)-2-Isopropyl-3-oxosuccinate (R01652). Non-enzymatic.

Ornithine biosynthesis, glutamate => ornithine (module M00028, partly present)
(1) L-Glutamate => N-Acetyl-L-glutamate. Reaction R00259. No gene is listed for this step.
(2) N-Acetyl-L-glutamate => N-Acetyl-L-glutamate 5-phosphate. ATP + N-Acetyl-L-glutamate <=> ADP + N-Acetyl-L-glutamate 5-phosphate (R02649, EC 2.7.2.8). Catalysed by acetylglutamate kinase: argB (FW415_09235).
(3) N-Acetyl-L-glutamate 5-phosphate => N-Acetyl-L-glutamate 5-semialdehyde. N-Acetyl-L-glutamate 5-semialdehyde + Orthophosphate + NADP+ <=> N-Acetyl-L-glutamate 5-phosphate + NADPH + H+ (R03443, EC 1.2.1.38). Catalysed by N-acetyl-gamma-glutamyl-phosphate reductase: FW415_09220.
(4) N-Acetyl-L-glutamate 5-semialdehyde => N-Acetylornithine. N-Acetylornithine + 2-Oxoglutarate <=> N-Acetyl-L-glutamate 5-semialdehyde + L-Glutamate (R02283, EC 2.6.1.11). Catalysed by acetylornithine/N-succinyldiaminopimelate aminotransferase: FW415_09225.
(5) N-Acetylornithine => L-Ornithine. N-Acetylornithine + H2O <=> Acetate + L-Ornithine (R00669, EC 3.5.1.16). Catalysed by acetylornithine deacetylase: FW415_09240.

Further reactions
- L-Aspartate => 4-Phospho-L-aspartate. ATP + L-Aspartate <=> ADP + 4-Phospho-L-aspartate (R00480, EC 2.7.2.4). Catalysed by aspartate kinase: FW415_08120, FW415_18800.
- 4-Phospho-L-aspartate => L-Aspartate 4-semialdehyde. L-Aspartate 4-semialdehyde + Orthophosphate + NADP+ <=> 4-Phospho-L-aspartate + NADPH + H+ (R02291, EC 1.2.1.11). Catalysed by aspartate-semialdehyde dehydrogenase: FW415_03080.
- Links 2-Oxoglutarate + L-Phenylalanine and L-Glutamate + Phenylpyruvate. L-Phenylalanine + 2-Oxoglutarate <=> Phenylpyruvate + L-Glutamate (R00694, EC 2.6.1.1). Catalysed by aspartate aminotransferase: FW415_03920, FW415_12800, FW415_22500.
- Links 2-Oxoglutarate + L-Tyrosine and L-Glutamate + 3-(4-Hydroxyphenyl)pyruvate. L-Tyrosine + 2-Oxoglutarate <=> 3-(4-Hydroxyphenyl)pyruvate + L-Glutamate (R00734, EC 2.6.1.1). Catalysed by aspartate aminotransferase: FW415_03920, FW415_12800, FW415_22500.
- 2-Oxoglutarate => Succinyl-CoA. 2 Reduced ferredoxin + Succinyl-CoA + CO2 + 2 H+ <=> 2 Oxidized ferredoxin + 2-Oxoglutarate + CoA (R01197, EC 1.2.7.11, 1.2.7.3). Catalysed by 2-oxoglutarate/2-oxoacid ferredoxin oxidoreductase subunit alpha: FW415_07110; 2-oxoglutarate/2-oxoacid ferredoxin oxidoreductase subunit beta: FW415_02615.
- 2-Oxoglutarate => Succinyl-CoA. 2-Oxoglutarate + CoA + NAD+ <=> Succinyl-CoA + CO2 + NADH + H+ (R08549, EC 1.2.1.105). Catalysed by 2-oxoglutarate dehydrogenase E1 component: FW415_08285; dihydrolipoyl dehydrogenase: lpdA (FW415_12670); 2-oxoglutarate dehydrogenase E2 component (dihydrolipoamide succinyltransferase): odhB (FW415_08290), FW415_10605.
- 2-Oxoadipate => Glutaryl-CoA. 2-Oxoadipate + CoA + NAD+ <=> Glutaryl-CoA + CO2 + NADH + H+ (R01933, EC 1.2.1.-). Catalysed by dihydrolipoyl dehydrogenase: lpdA; 2-oxoglutarate dehydrogenase E2 component (dihydrolipoamide succinyltransferase): odhB, FW415_10605.
- Pyruvate => Acetyl-CoA. Pyruvate + CoA + NAD+ <=> Acetyl-CoA + CO2 + NADH + H+ (R00209, EC 1.2.1.104). Catalysed by pyruvate dehydrogenase E1 component subunit alpha: pdhA (FW415_16345); pyruvate dehydrogenase E1 component subunit beta: FW415_10385; dihydrolipoyl dehydrogenase: lpdA; pyruvate dehydrogenase E2 component (dihydrolipoyllysine-residue acetyltransferase): FW415_00915.
- Pyruvate => Acetyl-CoA. 2 Reduced ferredoxin + Acetyl-CoA + CO2 + 2 H+ <=> 2 Oxidized ferredoxin + Pyruvate + CoA (R01196, EC 1.2.7.11). Catalysed by 2-oxoglutarate/2-oxoacid ferredoxin oxidoreductase subunit alpha: FW415_07110; 2-oxoglutarate/2-oxoacid ferredoxin oxidoreductase subunit beta: FW415_02615.
- 3-Methyl-2-oxobutanoic acid => 2-Methylpropanoyl-CoA. 3-Methyl-2-oxobutanoic acid + CoA + NAD+ <=> 2-Methylpropanoyl-CoA + CO2 + NADH + H+ (R01210, EC 1.2.1.25). Catalysed by dihydrolipoyl dehydrogenase: lpdA; 2-oxoisovalerate dehydrogenase E1 component: FW415_23190.
- 2-Oxobutanoate <=> (S)-2-Aminobutanoate. (S)-2-Aminobutanoate + 2-Oxoglutarate <=> 2-Oxobutanoate + L-Glutamate (R10991, EC 2.6.1.42). Catalysed by branched-chain amino acid aminotransferase: FW415_11355, FW415_22730, FW415_23910.
- (S)-3-Methyl-2-oxopentanoic acid => (S)-2-Methylbutanoyl-CoA. (S)-3-Methyl-2-oxopentanoic acid + CoA + NAD+ <=> (S)-2-Methylbutanoyl-CoA + CO2 + NADH + H+ (R03171, EC 1.2.1.25). Catalysed by dihydrolipoyl dehydrogenase: lpdA; 2-oxoisovalerate dehydrogenase E1 component: FW415_23190.
- Oxaloacetate <=> L-Aspartate. L-Aspartate + 2-Oxoglutarate <=> Oxaloacetate + L-Glutamate (R00355, EC 2.6.1.1). Catalysed by aspartate aminotransferase: FW415_03920, FW415_12800, FW415_22500.
- alpha-Isopropylmalate => (2R,3S)-3-Isopropylmalate. (2R,3S)-3-Isopropylmalate <=> alpha-Isopropylmalate (R10170, EC 4.2.1.33). Catalysed by 3-isopropylmalate/(R)-2-methylmalate dehydratase large subunit: leuC; 3-isopropylmalate/(R)-2-methylmalate dehydratase small subunit: leuD.
- (2R,3S)-3-Isopropylmalate => 4-Methyl-2-oxopentanoate. (2R,3S)-3-Isopropylmalate + NAD+ <=> 4-Methyl-2-oxopentanoate + CO2 + NADH + H+ (R10052, EC 1.1.1.85). Catalysed by 3-isopropylmalate dehydrogenase: leuB.
- 4-Methyl-2-oxopentanoate <=> L-Leucine. L-Leucine + 2-Oxoglutarate <=> 4-Methyl-2-oxopentanoate + L-Glutamate (R01090, EC 2.6.1.42). Catalysed by branched-chain amino acid aminotransferase: FW415_11355, FW415_22730, FW415_23910.
- 4-Methyl-2-oxopentanoate => 3-Methylbutanoyl-CoA. 4-Methyl-2-oxopentanoate + CoA + NAD+ <=> 3-Methylbutanoyl-CoA + CO2 + NADH + H+ (R01651, EC 1.2.1.25). Catalysed by dihydrolipoyl dehydrogenase: lpdA; 2-oxoisovalerate dehydrogenase E1 component: FW415_23190.
- 2-(2'-Methylthio)ethylmalic acid <=> 3-(2'-Methylthio)ethylmalic acid (R08620, EC 4.2.1.170). Catalysed by 3-isopropylmalate/(R)-2-methylmalate dehydratase large subunit: leuC.
- Links 2-Oxo-5-methylthiopentanoic acid and Homomethionine. 2-Oxo-5-methylthiopentanoic acid + L-Amino acid <=> Homomethionine + 2-Oxo acid (R08622, EC 2.6.1.-). Catalysed by branched-chain amino acid aminotransferase: FW415_11355, FW415_22730, FW415_23910.
- 2-(3'-Methylthio)propylmalic acid <=> 3-(3'-Methylthio)propylmalic acid (R08624, EC 4.2.1.170). Catalysed by 3-isopropylmalate/(R)-2-methylmalate dehydratase large subunit: leuC.
- Links 2-Oxo-6-methylthiohexanoic acid and Dihomomethionine. 2-Oxo-6-methylthiohexanoic acid + L-Amino acid <=> Dihomomethionine + 2-Oxo acid (R08626, EC 2.6.1.-). Catalysed by branched-chain amino acid aminotransferase: FW415_11355, FW415_22730, FW415_23910.
- 2-(4'-Methylthio)butylmalic acid <=> 3-(4'-Methylthio)butylmalic acid (R08628, EC 4.2.1.170). Catalysed by 3-isopropylmalate/(R)-2-methylmalate dehydratase large subunit: leuC.
- 2-(5'-Methylthio)pentylmalic acid <=> 3-(5'-Methylthio)pentylmalic acid (R08634, EC 4.2.1.170). Catalysed by 3-isopropylmalate/(R)-2-methylmalate dehydratase large subunit: leuC.
- 2-(6'-Methylthio)hexylmalic acid <=> 3-(6'-Methylthio)hexylmalic acid (R08641, EC 4.2.1.170). Catalysed by 3-isopropylmalate/(R)-2-methylmalate dehydratase large subunit: leuC.
- 2-(7'-Methylthio)heptylmalic acid <=> 3-(7'-Methylthio)heptylmalic acid (R08645, EC 4.2.1.170). Catalysed by 3-isopropylmalate/(R)-2-methylmalate dehydratase large subunit: leuC.

Modules complete in this genome
- Valine/isoleucine biosynthesis, pyruvate => valine / 2-oxobutanoate => isoleucine (M00019)
- Citrate cycle, first carbon oxidation, oxaloacetate => 2-oxoglutarate (M00010)
- Citrate cycle, second carbon oxidation, 2-oxoglutarate => oxaloacetate (M00011)
- Isoleucine biosynthesis, pyruvate => 2-oxobutanoate (M00535)
- Leucine biosynthesis, 2-oxoisovalerate => 2-oxoisocaproate (M00432)
- Pyruvate oxidation, pyruvate => acetyl-CoA (M00307)
